One subsystem of Path2Models BMID000000140211, a genome-scale metabolic model of Pelagibacter sp. (strain IMCC9063): 3 reactions and 7 genes.
The model assigns no subsystems; reactions are grouped by the KEGG pathway of their KEGG reaction, so a group may be only a fragment of its pathway. Arrows are two-way because the pipeline did not curate directions.

1. L-glutamate:NAD+ oxidoreductase (deaminating), EC 1.4.1.2, 1.4.1.3, 1.4.1.4
   H2O + NAD(+) + L-glutamate <=> H(+) + NADH(2-) + NH4(+) + 2-oxoglutarate  (intracellular)
   Genes: SAR11G3_00602 or SAR11G3_00603 or SAR11G3_00735 or SAR11G3_00999

2. Taurine, 2-oxoglutarate:O2 oxidoreductase (sulfite-forming), EC 1.14.11.17
   CO(2) + ammonioacetaldehyde + succinate(2-) + HSO(3)(-) <=> 2-oxoglutarate + taurine + dioxygen  (intracellular)
   Genes: MetaCyc_GHAA_270_MONOMER or MetaCyc_GHAA_835_MONOMER

3. L-Alanine:NAD+ oxidoreductase (deaminating), EC 1.4.1.1
   H2O + L-alanine zwitterion + NAD(+) <=> H(+) + NADH(2-) + NH4(+) + pyruvate  (intracellular)
   Genes: SAR11G3_01299

Genes: SAR11G3_00602, SAR11G3_00603, SAR11G3_00735, SAR11G3_00999, SAR11G3_01299, MetaCyc_GHAA_270_MONOMER, MetaCyc_GHAA_835_MONOMER

Subsystem: Taurine and hypotaurine metabolism